Galactose metabolism in [Clostridium] sp. CAG:269 (metagenomic species pangenome msp_0578)
Subsystem of Gut microbiome atlas model msp_0578, a genome-scale metabolic model of [Clostridium] sp. CAG:269 (metagenomic species pangenome msp_0578). It holds 10 reactions.
The model file names no subsystems; reactions are grouped by the subsystem or pathway that their identifiers have in BiGG, VMH, KEGG or MetaCyc, so a group may be only a fragment of its pathway.

1. UDPglucose 4-epimerase, EC 5.1.3.2
   UDP-glucose <-> UDP-galactose  (cytosol)

2. UDP-D-galactopyranose furanomutase, EC 5.4.99.9
   UDP-galactose <-> UDP-D-galacto-1,4-furanose  (cytosol)

3. D-Galactose 6-phosphate ketol-isomerase, EC 5.3.1.26
   6-Phospho-D-galactose <-> D-Tagatose 6-phosphate  (cytosol)

4. ATP:D-tagatose-6-phosphate 1-phosphotransferase, EC 2.7.1.11, 2.7.1.144, 2.7.1.145, 2.7.1.56
   ATP + D-Tagatose 6-phosphate -> ADP + D-Tagatose 1,6-biphosphate  (cytosol)

5. D-Tagatose 1,6-bisphosphate triosephosphate lyase, EC 4.1.2.40
   D-Tagatose 1,6-biphosphate <-> Glycerone-phosphate + Glyceraldehyde3-phosphate  (cytosol)

6. ITP:D-Tagatose 6-phosphate 1-phosphotransferase, EC 2.7.1.11
   ITP + D-Tagatose 6-phosphate <-> IDP + D-Tagatose 1,6-biphosphate  (cytosol)

7. CTP:D-Tagatose 6-phosphate 1-phosphotransferase, EC 2.7.1.11
   CTP + D-Tagatose 6-phosphate -> CDP + D-Tagatose 1,6-biphosphate  (cytosol)

8. UTP:D-Tagatose 6-phosphate 1-phosphotransferase, EC 2.7.1.11
   UTP + D-Tagatose 6-phosphate -> UDP + D-Tagatose 1,6-biphosphate  (cytosol)

9. Galactitol-1-phosphate:NAD oxidoreductase, EC 1.1.1.251
   NAD + Galactitol 1-phosphate <-> NADH + H+ + D-Tagatose 6-phosphate  (cytosol)

10. Protein-N(pai)-phosphohistidine:sugar N(pai)-phosphotransferase, EC 2.7.1.69
   H+ + Dulcose + Protein N-pros-phosphohistidine -> Galactitol 1-phosphate + Protein histidine  (cytosol)